1398.0 (lanl/friendlyNets), a genome-scale metabolic model of Heyndrickxia coagulans: subsystems with one or two reactions
The model file names no subsystems; reactions are grouped by the subsystem or pathway that their identifiers have in BiGG, VMH, KEGG or MetaCyc, so a group may be only a fragment of its pathway.

Benzoate degradation
- NADP + (S)-3-Hydroxybutyryl-CoA <=> NADPH + Acetoacetyl-CoA + H+ in the cytosol. (S)-3-Hydroxybutanoyl-CoA:NADP+ oxidoreductase (EC 1.1.1.157), encoded by QJE31458.1.

S-adenosyl-L-methionine cycle I
- S-Ribosylhomocysteine => Homocysteine + 4-5-dihydroxy-2-3-pentanedione in the cytosol. S-ribosylhomocysteine lyase (EC 4.4.1.21), encoded by QJE32473.1.

glycerol-3-phosphate to cytochrome bo oxidase electron transfer
- Glycerol-3-phosphate + Ubiquinone-8 => Glycerone-phosphate + Ubiquinol-8 in the cytosol. sn-glycerol 3-phosphate:ubiquinone-8 oxidoreductase (EC 1.1.5.3, 1.1.99.5), encoded by QJE31674.1.
- Glycerol-3-phosphate + 2-Demethylmenaquinone 8 => Glycerone-phosphate + 2-Demethylmenaquinol 8 in the cytosol. anaerobic glycerol-3-phosphate dehydrogenase (EC 1.1.5.3, 1.1.99.5), encoded by QJE31674.1.

superpathway of (Kdo)2-lipid A biosynthesis
- D-Arabinose5-phosphate <=> D-Ribulose5-phosphate in the cytosol. D-arabinose-5-phosphate aldose-ketose-isomerase (EC 5.3.1.13), encoded by QJE31543.1.

(aminomethyl)phosphonate degradation
- H2O + PPi => 2 Phosphate + H+ in the cytosol. diphosphate phosphohydrolase (EC 3.6.1.1), encoded by QJE32587.1.

Lipopolysaccharide biosynthesis
- H2O + Phosphoenolpyruvate + D-Arabinose5-phosphate => 3-Deoxy-D-manno-octulosonate8-phosphate + Phosphate in the cytosol. phosphoenolpyruvate:D-arabinose-5-phosphate C-(1-carboxyvinyl)transferase (phosphate-hydrolysing, 2-carboxy-2-oxoethyl-forming) (EC 2.5.1.55, 4.1.2.16), encoded by QJE31544.1.
- UDP-N-acetylglucosamine + H+ + HMA => UDP-3-O-(beta-hydroxymyristoyl)-N-acetylglucosamine + ACP in the cytosol. (R)-3-Hydroxytetradecanoly-[acyl-carrier-protein]:UDP-N-acetyl-glucosamine 3-O-(3-hydroxytetradecanoyl)transferase (EC 2.3.1.129), encoded by QJE33660.1 or QJE31453.1.

Taurine and hypotaurine metabolism
- ATP + Acetate <=> Acetylphosphate + ADP in the cytosol. ATP:acetate phosphotransferase (EC 2.7.2.1, 2.7.2.15), encoded by QJE31200.1 or QJE32846.1.
- Phosphate + Acetyl-CoA <=> CoA + Acetylphosphate in the cytosol. acetyl-CoA:phosphate acetyltransferase (EC 2.3.1.8), encoded by QJE32112.1.

2-deoxy-D-glucose 6-phosphate degradation
- 2-Deoxy-D-gluconate + NAD <=> 3-Dehydro-2-deoxy-D-gluconate + NADH + H+ in the cytosol. 2-deoxy-D-gluconate 3-dehydrogenase (EC 1.1.1.125), encoded by QJE32639.1.

Inositol phosphate metabolism
- Inositol 1-phosphate + H2O => L-Inositol + Phosphate in the cytosol. 1D-myo-Inositol 1-phosphate phosphohydrolase (EC 3.1.3.25), encoded by QJE33762.1.
- Inositol 4-phosphate + H2O => Phosphate + L-Inositol in the cytosol. 1D-myo-Inositol 4-phosphate phosphohydrolase (EC 3.1.3.25), encoded by QJE33762.1.

poly(ribitol phosphate) wall teichoic acid biosynthesis I (B. subtilis)
- UDP-N-acetyl-D-mannosamine + Undecaprenyl diphospho N-acetyl-glucosamine <=> N-Acetyl-beta-D-mannosaminyl-1,4-N-acetyl-D- glucosaminyldiphosphoundecaprenol + UDP in the cytosol. UDP-N-acetyl-D-mannosamine:N-acetyl-beta-D-glucosaminyldiphosphoundecaprenol beta-1,4-N-acetylmannosaminyltransferase (EC 2.4.1.187), encoded by QJE31535.1.

Cyanoamino acid metabolism
- L-3-Cyanoalanine + L-Glutamate <=> gamma-Glutamyl-beta-cyanoalanine + H2O in the cytosol. (5-Glutamyl)-peptide:amino-acid 5-glutamyltransferase (EC 2.3.2.2), encoded by QJE33891.1.

ketogluconate metabolism
- 2-Dehydro-D-gluconate + NADP <=> 2,5-diketo-D-gluconate + NADPH + H+ in the cytosol. 2-dehydro-D-gluconate:NADP+ 2-oxidoreductase (EC 1.1.1.274), encoded by QJE33969.1.

L-lysine biosynthesis I
- L-Aspartate4-semialdehyde + Pyruvate => Dihydrodipicolinate + 2 H2O + H+ in the cytosol. L-Aspartate-4-semialdehyde hydro-lyase (adding pyruvate and cyclizing) (EC 4.2.1.52), encoded by QJE33574.1.

glycerol degradation I
- Glycerol [cytosol] <=> Glycerol [extracellular space]. glycerol transport in/out via diffusion reversible, encoded by QJE31675.1.

Butirosin and neomycin biosynthesis
- NADH + FMN + 2 H+ => NAD + FMNH2 in the cytosol. FMNH2:NAD+ oxidoreductase (EC 1.5.1.-, 1.5.1.29, 1.5.1.39), encoded by QJE32578.1.
- NADPH + FMN + 2 H+ => NADP + FMNH2 in the cytosol. FMNH2:NADP+ oxidoreductase (EC 1.5.1.-, 1.5.1.29, 1.5.1.38), encoded by QJE32413.1 or QJE32348.1.

Aminobenzoate degradation
- Benzamide + H2O => Benzoate + NH3 in the cytosol. Acylamide aminohydrolase (EC 3.5.1.4), encoded by QJE32415.1.
- 4-Nitrophenyl phosphate + H2O => PNP + Phosphate in the cytosol. 4-Nitrophenyl phosphate phosphohydrolase (EC 3.1.3.1, 3.1.3.2, 3.1.3.41), encoded by QJE32095.1.

Synthesis and degradation of ketone bodies
- H2O + Acetyl-CoA + Acetoacetyl-CoA => HMG-CoA + CoA + H+ in the cytosol. acetyl-CoA:acetoacetyl-CoA C-acetyltransferase (thioester-hydrolysing, carboxymethyl-forming) (EC 2.3.3.10, 4.1.3.5), encoded by QJE31776.1.

Carbon fixation pathways in prokaryotes
- Acrylyl-CoA + NADPH <=> NADP + Propionyl-CoA in the cytosol. propanoyl-CoA:NADP+ 2-oxidoreductase (EC 1.3.1.-, 1.3.1.84), encoded by QJE31533.1.
- Fumarate + FADH2 => FAD + Succinate + H+ in the cytosol. Succinate:(acceptor) oxidoreductase (EC 1.3.99.1), encoded by QJE32913.1.

Lipoic acid metabolism
- Lipoate + ATP => Lipoyl-AMP + PPi in the cytosol. ATP:lipoate adenylyltransferase (EC 2.7.7.63), encoded by QJE31290.1.
- (R)-Lipoic acid + ATP => PPi + Lipoyl-AMP in the cytosol. ATP:lipoate adenylyltransferase (EC 2.7.7.63), encoded by QJE31290.1.

superoxide radicals degradation
- O2 + H2O2 => 2 O2- + 2 H+ in the cytosol. Superoxide:superoxide oxidoreductase (EC 1.15.1.1), encoded by QJE33097.1.

Nitrogen metabolism
- H+ + H2CO3 <=> H2O + CO2 in the cytosol. carbonate hydro-lyase (carbon-dioxide-forming) (EC 4.2.1.1), encoded by QJE32471.1.
- Carbamate + 2 H+ => CO2 + NH3 in the cytosol. carbamate hydro-lyase (EC 3.5.1.110, 4.2.1.104), no gene assigned.

Streptomycin biosynthesis
- Inositol 3-phosphate + H2O => Phosphate + L-Inositol in the cytosol. 1D-myo-Inositol 3-phosphate phosphohydrolase (EC 3.1.3.25), encoded by QJE33762.1.
- ATP + D-Glucose => ADP + H+ + D-glucose-6-phosphate in the cytosol. ATP:D-glucose 6-phosphotransferase (EC 2.7.1.1, 2.7.1.2), encoded by QJE33105.1.

Aminoacyl-tRNA biosynthesis
- tRNA(Pro) + ATP + L-Proline => L-Prolyl-tRNA(Pro) + PPi + AMP + 2 H+ in the cytosol. L-Proline:tRNA(Pro) ligase (AMP-forming) (EC 6.1.1.15), encoded by QJE33594.1.

rubber biosynthesis
- Isopentenyldiphosphate + Farnesyldiphosphate => trans,trans,cis-Geranylgeranyl diphosphate + PPi + H+ in the cytosol. Farnesyl diphosphate:Isopentenyl diphosphate farnesyl cistransferase (EC 2.5.1.-), encoded by QJE33598.1.

glycerol degradation V
- Phosphoenolpyruvate + Glycerone <=> Pyruvate + Glycerone-phosphate in the cytosol. Phosphoenolpyruvate:glycerone phosphotransferase (EC 2.7.1.121), encoded by QJE32429.1 or QJE32428.1 or QJE33793.1 or QJE32427.1 or QJE32429.1.

heterolactic fermentation
- 6-Phospho-D-gluconate + NAD => NADH + CO2 + D-Ribulose5-phosphate in the cytosol. rxn11040 (EC 1.1.1.343, 1.1.1.44), encoded by QJE33340.1 or QJE31762.1.

ATP biosynthesis
- ADP [cytosol] + Phosphate [cytosol] + 4 H+ [extracellular space] <=> H2O [cytosol] + ATP [cytosol] + 3 H+ [cytosol]. F(1)-ATPase (EC 3.6.3.14, 7.1.2.2), encoded by (QJE32160.1 and QJE32163.1 and QJE32157.1 and QJE32162.1 and QJE32164.1 and QJE32161.1) or QJE32159.1 or QJE32158.1 or QJE33945.1.

Tyrosine metabolism
- Acetoacetate + H+ + Fumarate <=> Fumarylacetoacetate + H2O in the cytosol. 4-fumarylacetoacetate fumarylhydrolase (EC 3.7.1.2), encoded by QJE31273.1.

adenosylcobalamin biosynthesis II (aerobic)
- S-Adenosyl-L-methionine + UroporphyrinogenIII <=> Precorrin 1 + S-Adenosyl-homocysteine + H+ in the cytosol. S-adenosyl-L-methionine:uroporphyrinogen-III C-methyltransferase (EC 2.1.1.107), encoded by QJE31728.1.
- S-Adenosyl-L-methionine + Precorrin 1 <=> S-Adenosyl-homocysteine + Precorrin 2 in the cytosol. S-adenosyl-L-methionine:precorrin-1 C-methyltransferase (EC 2.1.1.107), encoded by QJE31728.1.

Butanoate metabolism
- ATP + CoA + Acetoacetate => PPi + AMP + H+ + Acetoacetyl-CoA in the cytosol. Acetoacetate:CoA ligase (AMP-forming) (EC 6.2.1.16), encoded by QJE32904.1 or QJE33384.1 or QJE33442.1 or QJE31722.1 or QJE31289.1 or QJE31204.1.
- (2S)-2-hydroxy-2-methyl-3-oxobutanoate + H+ => (-)-acetoin + CO2 in the cytosol. (S)-2-Hydroxy-2-methyl-3-oxobutanoate carboxy-lyase (EC 4.1.1.5), encoded by QJE32569.1.

superpathway of methylglyoxal degradation
- D-Lactate + Ubiquinone-8 => Pyruvate + Ubiquinol-8 in the cytosol. D-lactate dehydrogenase (EC 1.1.-.-, 1.1.2.4, 1.1.5.-), encoded by QJE33817.1.

aerobic respiration I (cytochrome c)
- NADH + H+ + Ubiquinone-8 => NAD + Ubiquinol-8 in the cytosol. dihydronicotinamide adenine dinucleotide-coenzyme Q reductase (EC 1.6.5.2, 1.6.5.3, 1.6.5.9), encoded by QJE33832.1 or QJE32691.1 or QJE33331.1.
- Succinate + Ubiquinone-8 <=> Fumarate + Ubiquinol-8 in the cytosol. fumarate reductase complex (i.e. FRD, involved in anaerobic respiration, repressed in aerobic respiration) (EC 1.3.5.1, 1.3.99.1), encoded by QJE32913.1 or QJE32915.1 or QJE32914.1.

acetoin degradation
- ACTN + NAD + CoA <=> NADH + Acetyl-CoA + H+ + Acetaldehyde in the cytosol. acetyl-CoA:acetoin O-acetyltransferase (EC 2.3.1.190), encoded by QJE33394.1 or QJE33393.1.

ophiobolin F biosynthesis
- Geranylgeranyl diphosphate + Isopentenyldiphosphate => pendp + PPi + H+ in the cytosol. geranylgeranyl-diphosphate:isopentenyl-diphosphate transtransferase (EC 2.5.1.81), encoded by QJE33243.1 or QJE33241.1.

enterobacterial common antigen biosynthesis
- UDP-N-acetylglucosamine + Undecaprenylphosphate <=> UMP + Undecaprenyl diphospho N-acetyl-glucosamine in the cytosol. UDP-N-acetyl-D-glucosamine:undecaprenyl-phosphate N-acetyl-D-glucosamine phosphotransferase (EC 2.7.8.33), encoded by QJE31420.1.

Selenocompound metabolism
- Selenide + H2O + ATP => Selenophosphate + Phosphate + AMP + 2 H+ in the cytosol. ATP:selenide, water phosphotransferase (EC 2.7.9.3), encoded by QJE33337.1.

pyruvate to cytochrome bo oxidase electron transfer
- H2O + Pyruvate + Ubiquinone-8 => CO2 + Acetate + Ubiquinol-8 in the cytosol. pyruvic (cytochrome b1) dehydrogenase (EC 1.2.2.2, 1.2.5.1), encoded by QJE32061.1.

long-chain fatty acid activation
- ATP + CoA + ocdca => strcoa + PPi + AMP + H+ in the cytosol. acyl-coenzyme A ligase (EC 6.2.1.3), encoded by QJE32904.1 or QJE33384.1 or QJE33442.1 or QJE31722.1 or QJE31289.1.
- ATP + CoA + Myristic acid => PPi + AMP + H+ + Myristoyl-CoA in the cytosol. acyl-coenzyme A ligase (EC 6.2.1.3), encoded by QJE32904.1 or QJE33384.1 or QJE33442.1 or QJE31722.1 or QJE31289.1.

Styrene degradation
- Acrylamide + H2O => Acrylate + NH3 in the cytosol. AMID5 (EC 3.5.1.4), encoded by QJE32415.1.

9-decynoate biosynthesis
- Decanoate + ATP + ACP => PPi + AMP + H+ + Decanoyl-ACP in the cytosol. acyl-[acyl-carrier-protein] synthetase  (n-C10:0) (EC 6.2.1.20), encoded by QJE33660.1 or QJE31453.1.

Tryptophan metabolism
- Indole-3-acetamide + H2O => Indoleacetate + NH3 in the cytosol. Indole-3-acetamide amidohydrolase (EC 3.5.1.4), encoded by QJE32415.1.
- 2-Amino-3-carboxymuconate semialdehyde => H2O + Quinolinate in the cytosol. rxn02989, no gene assigned.

muropeptide degradation
- L-alanine-D-glutamate <=> L-alanine-L-glutamate in the cytosol. L-alanyl-gamma-glutamate epimerase (EC 5.1.1.-, 5.1.1.20), encoded by QJE32227.1.

sedoheptulose bisphosphate bypass
- ATP + Sedoheptulose7-phosphate => ADP + H+ + Sedoheptulose 1,7-bisphosphate in the cytosol. ATP:Sedoheptulose 7-phosphate 1-phosphotransferase (EC 2.7.1.11), encoded by QJE32861.1.

pentose phosphate pathway (oxidative branch) I
- NADP + D-glucose-6-phosphate <=> NADPH + H+ + 6-phospho-D-glucono-1-5-lactone in the cytosol. D-glucose-6-phosphate:NADP+ 1-oxidoreductase (EC 1.1.1.363, 1.1.1.49), encoded by QJE33171.1.

thiamine diphosphate biosynthesis I (E. coli)
- (2R,5Z)-4-methyl-5-[2-(phosphonatooxy)ethylidene]-2,5-dihydro-1,3-thiazole-2-carboxylate + 2 H+ + 4-Amino-2-methyl-5-diphosphomethylpyrimidine => CO2 + PPi + Thiamine phosphate in the cytosol. thiamin phosphate synthase (EC 2.5.1.3), encoded by QJE33413.1.

base-degraded thiamine salvage
- (4-amino-2-methylpyrimidin-5-yl)methanaminium + H2O + H+ <=> NH3 + Toxopyrimidine in the cytosol. 4-amino-5-aminomethyl-2-methylpyrimidine aminohydrolase (EC 3.5.99.2), encoded by QJE31442.1.

bis(guanylyl molybdenum cofactor) biosynthesis
- H+ + Molybdopterin + Mo-molybdopterin <=> H2O + bis(molybdenum cofactor) in the cytosol. rxn41683_c0, encoded by QJE32817.1.
- bis(molybdenum cofactor) + 2 GTP <=> bis(guanylyl molybdopterin) cofactor + 2 PPi in the cytosol. rxn44539_c0 (EC 2.7.7.77), encoded by QJE32817.1.

guanylyl molybdenum cofactor biosynthesis
- GTP + Mo-molybdopterin <=> MGD + PPi in the cytosol. MobA (EC 2.7.7.77), encoded by QJE32817.1.

pyruvate fermentation to acetate and lactate I
- NAD + CoA + Pyruvate => NADH + CO2 + Acetyl-CoA in the cytosol. pyruvate:NAD+ 2-oxidoreductase (CoA-acetylating) (EC 1.2.1.-, 1.2.1.M10, 1.2.4.1), encoded by QJE33769.1 or QJE33772.1 or QJE33771.1 or QJE33770.1.

methylerythritol phosphate pathway I
- Oxidized-flavodoxins + H2O + 1-Hydroxy-2-methyl-2-butenyl 4-diphosphate <=> Reduced-flavodoxins + 2 H+ + 2-C-methyl-D-erythritol2-4-cyclodiphosphate in the cytosol. rxn43581_c0 (EC 1.17.7.3), encoded by QJE33985.1.

glycogen degradation I
- Phosphate + Maltotetraose => Glucose-1-phosphate + Amylotriose in the cytosol. maltodextrin phosphorylase (EC 2.4.1.1), encoded by QJE32536.1.

manganese oxidation II
- O2 + 4 Mn2+ + 4 H+ <=> 4 MANGANESE (III) ION + 2 H2O in the cytosol. manganoxidase (EC 1.11.1.13, 1.16.3.-, 2.4.1.25), encoded by QJE32501.1.

manganese oxidation I
- 6 H2O + O2 + 4 MANGANESE (III) ION <=> 4 Manganese(IV) oxide + 12 H+ in the cytosol. RXN-11645, encoded by QJE32501.1.

Lysine degradation
- 2-Oxo-6-aminocaproate => delta1-Piperideine-2-carboxylate + H2O + H+ in the cytosol. 6-Amino-2-oxohexanoate cyclation, no gene assigned.

L-lysine degradation VII
- H2O2 + 2-Oxo-6-aminocaproate => 5-Aminopentanoate + H2O + CO2 in the cytosol. RXN-8243, no gene assigned.

pyridoxal 5'-phosphate biosynthesis II
- L-Glutamine + ribose-5-phosphate + Glyceraldehyde3-phosphate => 3 H2O + Phosphate + Pyridoxal phosphate + L-Glutamate + H+ in the cytosol. pyridoxal 5'-phosphate synthase (glutamine hydrolyzing) (EC 4.3.3.6), no gene assigned.

L-histidine degradation V
- Pyruvate + L-Histidine => L-Alanine in the cytosol. rxn45106_c0 (EC 2.6.1.58), no gene assigned.